Organism: Saccharomyces cerevisiae S288C
Source: YMDB

Proteins:
Probable 1-acyl-sn-glycerol-3-phosphate acyltransferase (SLC1, YDL052C, P33333); Glycerol-3-phosphate O-acyltransferase 1 (GPT1, YBL011W, P32784); Glycerol-3-phosphate O-acyltransferase 2 (GPT2, YKR067W, P36148); Lysophospholipid acyltransferase (ALE1, YOR175C, Q08548); CDP-diacylglycerol--glycerol-3-phosphate 3-phosphatidyltransferase (PGS1, YCL004W, P25578); Phosphatidate cytidylyltransferase (CDS1, YBR029C, P38221); Cardiolipin synthase (CRD1, YDL142C, Q07560); Lipase 5 (TGL5, YOR081C, Q12043); Lipase 4 (TGL4, YKR089C, P36165); Phosphatidylglycerophosphatase GEP4, mitochondrial (GEP4, YHR100C, P38812); Taz1p (N1NWI7); Cld1p (N1P9W4); Mitochondrial distribution and morphology protein 35 (MDM35, YKL053C-A, O60200); Mitochondrial distribution and morphology protein 10 (MDM10, YAL010C, P18409); Maintenance of mitochondrial morphology protein 1 (MMM1, YLL006W, P41800); Mitochondrial distribution and morphology protein 34 (MDM34, YGL219C, P53083); Phosphatidate cytidylyltransferase, mitochondrial (TAM41, YGR046W, P53230); Protein UPS1, mitochondrial (UPS1, YLR193C, Q05776); Lysophosphatidic acid:oleoyl-CoA acyltransferase 1 (LOA1, YPR139C, Q06508); Mitochondrial distribution and morphology protein 12 (MDM12, YOL009C, Q92328)

Metabolites:
Coenzyme A; Glycerol 3-phosphate; Pyrophosphate; LPA(16:0/0:0); Cytidine triphosphate; Palmityl-CoA; Dihydroxyacetone phosphate; Cytidine monophosphate; NADPH; NADP; hexadec-2-enoyl-CoA; palmitoyl-CoA; hydron; water; phosphate; PA(16:0/16:1(9Z)); CL(15:1(11Z)/15:1(11Z)/18:1(9Z)/24:0); 1-MLCL(0:0/16:0/16:0/16:0); 2-MLCL(16:0/16:0/16:0/0:0); CDP-DG(15:1(11Z)/15:1(11Z)); CDP-DG(18:1(9Z)/24:0); PA(15:1(11Z)/15:1(11Z)); PGP(15:1(11Z)/15:1(11Z)); PG(15:1(11Z)/15:1(11Z)); Glycerone phosphate

Reactions of these enzymes among the pathway's metabolites:
1. PA(15:1(11Z)/15:1(11Z)) + Hydrogen Ion + Cytidine triphosphate => Pyrophosphate + CDP-DG(15:1(11Z)/15:1(11Z)); enzyme: Phosphatidate cytidylyltransferase (CDS1), Phosphatidate cytidylyltransferase, mitochondrial (TAM41)
2. CDP-DG(15:1(11Z)/15:1(11Z)) + Glycerol 3-phosphate => PGP(15:1(11Z)/15:1(11Z)) + Hydrogen Ion + Cytidine monophosphate; enzyme: CDP-diacylglycerol--glycerol-3-phosphate 3-phosphatidyltransferase (PGS1)
3. PGP(15:1(11Z)/15:1(11Z)) + Water => Phosphate + PG(15:1(11Z)/15:1(11Z)); enzyme: Phosphatidylglycerophosphatase GEP4, mitochondrial (GEP4)
4. PG(15:1(11Z)/15:1(11Z)) + CDP-DG(18:1(9Z)/24:0) => Cytidine monophosphate + Hydrogen Ion + CL(15:1(11Z)/15:1(11Z)/18:1(9Z)/24:0); enzyme: Cardiolipin synthase (CRD1)
5. CL(15:1(11Z)/15:1(11Z)/18:1(9Z)/24:0) => 1-MLCL(0:0/16:0/16:0/16:0); enzyme: Cld1p (N1P9W4)
6. 2-MLCL(16:0/16:0/16:0/0:0) => CL(15:1(11Z)/15:1(11Z)/18:1(9Z)/24:0); enzyme: Taz1p (N1NWI7)

Pathway: Cardiolipin Biosynthesis CL(15:1(11Z)/15:1(11Z)/18:1(9Z)/24:0) (PW011898)